One subsystem of 1739422.0 (lanl/friendlyNets), a genome-scale metabolic model of Streptococcus sp. HMSC065C01: 13 reactions and 10 genes.
The model file names no subsystems; reactions are grouped by the subsystem or pathway that their identifiers have in BiGG, VMH, KEGG or MetaCyc, so a group may be only a fragment of its pathway.

reaction | equation | compartment | EC | gene rule | PMID
ATP:NAD+ 2'-phosphotransferase | ATP + NAD -> NADP + ADP + H+ | cytosol | 2.7.1.23 | WP_003007191.1 | -
Nicotinate D-ribonucleotide phosphohydrolase | Nicotinate ribonucleotide + H2O -> Nicotinate D-ribonucleoside + Phosphate | cytosol | 3.1.3.5 | WP_083307819.1 | -
Nicotinate D-ribonucleoside:orthophosphate ribosyltransferase | Phosphate + Nicotinate D-ribonucleoside <-> H+ + Niacin + Ribose 1-phosphate | cytosol | 2.4.2.1 | WP_070594533.1 or WP_070594531.1 | -
nicotinic acid mononucleotide pyrophosphorylase | H2O + ATP + PRPP + Niacin -> ADP + Phosphate + PPi + H+ + Nicotinate ribonucleotide | cytosol | 2.4.2.11, 6.3.4.21 | WP_070594446.1 | -
Nicotinamide-D-ribonucleotide amidohydrolase | H2O + Nicotinamide ribonucleotide <-> NH3 + Nicotinate ribonucleotide | cytosol | 3.5.1.42 | WP_070594637.1 | -
ATP:nicotinamide-nucleotide adenylyltransferase | ATP + Nicotinate ribonucleotide <-> Deamido-NAD + PPi | cytosol | 2.7.7.1, 2.7.7.18 | WP_003012335.1 | -
deamido-NAD+:ammonia ligase (AMP-forming) | ATP + NH3 + Deamido-NAD -> NAD + PPi + AMP + 2 H+ | cytosol | 6.3.1.5, 6.3.5.1 | WP_070594447.1 | -
Nicotinate D-ribonucleotide:diphosphate phosphoribosyltransferase | PPi + Nicotinate ribonucleotide <-> PRPP + Niacin | cytosol | 2.4.2.11 | WP_070594446.1 | -
N-Ribosylnicotinamide:orthophosphate ribosyltransferase | Phosphate + N-Ribosylnicotinamide <-> H+ + Nicotinamide + Ribose 1-phosphate | cytosol | 2.4.2.1 | WP_070594533.1 or WP_070594531.1 or WP_070594531.1 | -
Nicotinamide amidohydrolase | Nicotinamide + H2O -> Niacin + NH3 | cytosol | 3.5.1.19, 3.5.1.4 | WP_049490805.1 | -
Nicotinamide ribonucleotide phosphohydrolase | H2O + Nicotinamide ribonucleotide -> N-Ribosylnicotinamide + Phosphate | cytosol | 3.1.3.5 | WP_083307819.1 | -
ATP:N-ribosylnicotinamide 5'-phosphotransferase | ATP + N-Ribosylnicotinamide -> ADP + H+ + Nicotinamide ribonucleotide | cytosol | 2.7.1.22 | WP_070594611.1 | -
ATP:nicotinamide-nucleotide adenylyltransferase | ATP + Nicotinamide ribonucleotide -> NAD + PPi | cytosol | 2.7.7.1, 2.7.7.18 | WP_003012335.1 or WP_070594611.1 | -

Genes: WP_083307819.1, WP_070594637.1, WP_049490805.1, WP_003012335.1, WP_070594533.1, WP_070594531.1, WP_070594611.1, WP_070594446.1, WP_003007191.1, WP_070594447.1

Subsystem: Nicotinate and nicotinamide metabolism